One subsystem of Milne2011 - Genome-scale metabolic network of Clostridium beijerinckii (iCB925) (MathCancer/PhysiCell), a genome-scale metabolic model of an organism or community that the file does not name: 6 reactions and 17 genes.
The model file names no subsystems; reactions are grouped by the subsystem or pathway that their identifiers have in BiGG, VMH, KEGG or MetaCyc, so a group may be only a fragment of its pathway.

1. Alanine racemase, EC 5.1.1.1
   ala-L ⇌ ala-D  (cytoplasm)
   Genes: Cbei_2758 or Cbei_4113 or Cbei_0863 or Cbei_0731 or Cbei_0234 or Cbei_2457 or Cbei_0047 or Cbei_4422 or Cbei_1831 or Cbei_4148

2. ALAALA
   2 ala-D + atp → adp + alaala + h + pi  (cytoplasm)
   Genes: Cbei_0581

3. L-asparaginase, EC 3.5.1.1, 3.5.1.38, 3.5.5.4
   asn-L + h2o → asp-L + nh4  (cytoplasm)
   Genes: Cbei_2395

4. Asparagine synthase (glutamine-hydrolysing), EC 6.3.5.4
   asp-L + atp + gln-L + h2o → amp + asn-L + glu-L + h + ppi  (cytoplasm)
   Genes: Cbei_1034

5. Aspartate transaminase, EC 2.6.1.1
   glu-L + oaa → akg + asp-L  (cytoplasm)
   Genes: Cbei_4316 or Cbei_4794

6. L-aspartase, EC 4.3.1.1
   asp-L → fum + nh4  (cytoplasm)
   Genes: Cbei_3220 or Cbei_3244

Subsystem: Alanine and Aspartate Metabolism